Pathway: Carbon metabolism - Microbacterium lemovicicum
KEGG pathway mlv01200
Organism: Microbacterium lemovicicum (Prokaryotes > Bacteria > Actinomycetota > Microbacterium)
Derived from the reference map by orthology, which does not show that the pathway is active here.
Class: Pathway map

Carbon metabolism is the most basic aspect of life. This map presents an overall view of central carbon metabolism, where the number of carbons is shown for each compound denoted by a circle, excluding a cofactor (CoA, CoM, THF, or THMPT) that is replaced by an asterisk. The map contains carbon utilization pathways of glycolysis (map00010), pentose phosphate pathway (map00030), and citrate cycle (map00020), and six known carbon fixation pathways (map00710 and map00720) as well as some pathways of methane metabolism (map00680). The six carbon fixation pathways are: (1) reductive pentose phosphate cycle (Calvin cycle) in plants and cyanobacteria that perform oxygenic photosynthesis, (2) reductive citrate cycle in photosynthetic green sulfur bacteria and some chemolithoautotrophs, (3) 3-hydroxypropionate bi-cycle in photosynthetic green nonsulfur bacteria, two variants of 4-hydroxybutyrate pathways in Crenarchaeota called (4) hydroxypropionate-hydroxybutyrate cycle and (5) dicarboxylate-hydroxybutyrate cycle, and (6) reductive acetyl-CoA pathway in methanogenic bacteria.

Pentose phosphate pathway (Pentose phosphate cycle) (module M00004, complete in this genome):
1) beta-D-Glucose 6-phosphate => D-Glucono-1,5-lactone 6-phosphate. beta-D-Glucose 6-phosphate + NADP+ <=> D-Glucono-1,5-lactone 6-phosphate + NADPH + H+ (R02736, EC 1.1.1.363, 1.1.1.49). Catalysed by glucose-6-phosphate 1-dehydrogenase: zwf2 (CVS47_01235), zwf (CVS47_03172). Alternatively: beta-D-Glucose 6-phosphate + NAD+ <=> D-Glucono-1,5-lactone 6-phosphate + NADH + H+ (R10907, EC 1.1.1.363). Catalysed by glucose-6-phosphate 1-dehydrogenase: zwf2, zwf.
2) D-Glucono-1,5-lactone 6-phosphate => 6-Phospho-D-gluconate. D-Glucono-1,5-lactone 6-phosphate + H2O <=> 6-Phospho-D-gluconate (R02035, EC 3.1.1.31). Catalysed by 6-phosphogluconolactonase: pgl_2 (CVS47_01233).
3) 6-Phospho-D-gluconate => D-Ribulose 5-phosphate. 6-Phospho-D-gluconate + NADP+ <=> D-Ribulose 5-phosphate + CO2 + NADPH + H+ (R01528, EC 1.1.1.44). Catalysed by 6-phosphogluconate dehydrogenase: gnd (CVS47_01974), CVS47_02395. Alternatively: 6-Phospho-D-gluconate + NAD+ <=> D-Ribulose 5-phosphate + CO2 + NADH + H+ (R10221, EC 1.1.1.343). Catalysed by 6-phosphogluconate dehydrogenase: gnd, CVS47_02395.
4) D-Ribulose 5-phosphate <=> D-Xylulose 5-phosphate (R01529, EC 5.1.3.1). Catalysed by ribulose-phosphate 3-epimerase: rpe (CVS47_01355).
5) From the product of step 3: D-Ribulose 5-phosphate <=> D-Ribose 5-phosphate. D-Ribose 5-phosphate <=> D-Ribulose 5-phosphate (R01056, EC 5.3.1.6). Catalysed by ribose 5-phosphate isomerase B: rpiB (CVS47_01584), derI1_1 (CVS47_02770), derI1_2 (CVS47_02890).
6) D-Ribose 5-phosphate + D-Xylulose 5-phosphate <=> Sedoheptulose 7-phosphate + D-Glyceraldehyde 3-phosphate. Sedoheptulose 7-phosphate + D-Glyceraldehyde 3-phosphate <=> D-Ribose 5-phosphate + D-Xylulose 5-phosphate (R01641, EC 2.2.1.1). Catalysed by transketolase: tkt_1 (CVS47_01238), tktB (CVS47_02819), dxs_2 (CVS47_02820), dxs_3 (CVS47_03136), tkt_2 (CVS47_03137).
7) Sedoheptulose 7-phosphate + D-Glyceraldehyde 3-phosphate <=> D-Erythrose 4-phosphate + D-Fructose 6-phosphate (R08575, EC 2.2.1.2). Catalysed by transaldolase: tal (CVS47_01237).
8) D-Erythrose 4-phosphate + D-Xylulose 5-phosphate <=> D-Fructose 6-phosphate + D-Glyceraldehyde 3-phosphate. D-Fructose 6-phosphate + D-Glyceraldehyde 3-phosphate <=> D-Erythrose 4-phosphate + D-Xylulose 5-phosphate (R01067, EC 2.2.1.1). Catalysed by transketolase: tkt_1, tktB, dxs_2, dxs_3, tkt_2.
9) D-Fructose 6-phosphate <=> alpha-D-Glucose 6-phosphate. alpha-D-Glucose 6-phosphate <=> D-Fructose 6-phosphate (R13199, EC 5.3.1.9). Catalysed by glucose-6-phosphate isomerase: pgi_1 (CVS47_01236), pgi_2 (CVS47_02671).
10) alpha-D-Glucose 6-phosphate <=> beta-D-Glucose 6-phosphate (R02739, EC 5.3.1.9). Catalysed by glucose-6-phosphate isomerase: pgi_1, pgi_2.

Glycolysis (Embden-Meyerhof pathway), glucose => pyruvate (module M00001, complete in this genome):
1) alpha-D-Glucose => alpha-D-Glucose 6-phosphate. ATP + alpha-D-Glucose <=> ADP + alpha-D-Glucose 6-phosphate (R01786, EC 2.7.1.2). Catalysed by glucokinase: mak (CVS47_00646), glkA (CVS47_01156). Alternatively: Polyphosphate + alpha-D-Glucose <=> Polyphosphate + alpha-D-Glucose 6-phosphate (R02189, EC 2.7.1.63). Catalysed by polyphosphate glucokinase: ppgK_1 (CVS47_01462), ppgK_2 (CVS47_01483).
2) alpha-D-Glucose 6-phosphate <=> D-Fructose 6-phosphate. Reaction R13199 (pgi_1, pgi_2), as in step 9 of module M00004.
3) D-Fructose 6-phosphate => D-Fructose 1,6-bisphosphate. ATP + D-Fructose 6-phosphate <=> ADP + D-Fructose 1,6-bisphosphate (R00756, EC 2.7.1.11). Catalysed by ATP-dependent phosphofructokinase / diphosphate-dependent phosphofructokinase: pfp (CVS47_01005).
4) D-Fructose 1,6-bisphosphate <=> Glycerone phosphate + D-Glyceraldehyde 3-phosphate (R01068, EC 4.1.2.13). Catalysed by fructose-bisphosphate aldolase, class II: fba (CVS47_01930), fbaA (CVS47_02960).
5) Glycerone phosphate <=> D-Glyceraldehyde 3-phosphate. D-Glyceraldehyde 3-phosphate <=> Glycerone phosphate (R01015, EC 5.3.1.1). Catalysed by triosephosphate isomerase (TIM): tpiA_1 (CVS47_01230), tpiA_2 (CVS47_02891).
6) D-Glyceraldehyde 3-phosphate <=> 3-Phospho-D-glyceroyl phosphate. D-Glyceraldehyde 3-phosphate + Orthophosphate + NAD+ <=> 3-Phospho-D-glyceroyl phosphate + NADH + H+ (R01061, EC 1.2.1.12). Catalysed by glyceraldehyde 3-phosphate dehydrogenase (phosphorylating): gap2 (CVS47_01228).
7) 3-Phospho-D-glyceroyl phosphate <=> 3-Phospho-D-glycerate. ATP + 3-Phospho-D-glycerate <=> ADP + 3-Phospho-D-glyceroyl phosphate (R01512, EC 2.7.2.3). Catalysed by phosphoglycerate kinase: pgk (CVS47_01229).
8) 3-Phospho-D-glycerate <=> 2-Phospho-D-glycerate. 2-Phospho-D-glycerate <=> 3-Phospho-D-glycerate (R01518, EC 5.4.2.11). Catalysed by 2,3-bisphosphoglycerate-dependent phosphoglycerate mutase: gpmA_4 (CVS47_02246); 2,3-bisphosphoglycerate-dependent phosphoglycerate mutase: gpmA_1 (CVS47_01284), gpmA_2 (CVS47_01902).
9) 2-Phospho-D-glycerate <=> Phosphoenolpyruvate. 2-Phospho-D-glycerate <=> Phosphoenolpyruvate + H2O (R00658, EC 4.2.1.11). Catalysed by enolase 1/2/3: eno (CVS47_01961).
10) Phosphoenolpyruvate => Pyruvate. ATP + Pyruvate <=> ADP + Phosphoenolpyruvate (R00200, EC 2.7.1.40). Catalysed by pyruvate kinase: pyk (CVS47_01342).

Citrate cycle (TCA cycle, Krebs cycle) (module M00009, complete in this genome):
1) Acetyl-CoA + Oxaloacetate <=> Citrate. Citrate + CoA <=> Acetyl-CoA + H2O + Oxaloacetate (R00351, EC 2.3.3.1, 2.3.3.5). Catalysed by citrate synthase: gltA2 (CVS47_01853); 2-methylcitrate synthase: gltA (CVS47_03017).
2) Citrate => Isocitrate. Citrate <=> cis-Aconitate + H2O (R01325, EC 4.2.1.3). Catalysed by aconitate hydratase A / 2-methylisocitrate dehydratase: acnA (CVS47_01433). Then: Isocitrate <=> cis-Aconitate + H2O (R01900, EC 4.2.1.3). Catalysed by aconitate hydratase A / 2-methylisocitrate dehydratase: acnA. Alternatively: Citrate <=> Isocitrate (R01324, EC 4.2.1.3). Catalysed by aconitate hydratase A / 2-methylisocitrate dehydratase: acnA.
3) Isocitrate => 2-Oxoglutarate. Isocitrate + NADP+ <=> Oxalosuccinate + NADPH + H+ (R01899, EC 1.1.1.42). Catalysed by isocitrate dehydrogenase: icd (CVS47_00638). Then: Oxalosuccinate <=> 2-Oxoglutarate + CO2 (R00268, EC 1.1.1.42). Catalysed by isocitrate dehydrogenase: icd. Alternatively: Isocitrate + NADP+ <=> 2-Oxoglutarate + CO2 + NADPH + H+ (R00267, EC 1.1.1.42). Catalysed by isocitrate dehydrogenase: icd.
4) 2-Oxoglutarate + Enzyme N6-(lipoyl)lysine => [Dihydrolipoyllysine-residue succinyltransferase] S-succinyldihydrolipoyllysine. 2-Oxoglutarate + Thiamin diphosphate <=> 3-Carboxy-1-hydroxypropyl-ThPP + CO2 (R00621, EC 1.2.4.2). Catalysed by multifunctional 2-oxoglutarate metabolism enzyme: kgd (CVS47_00809). Then: 3-Carboxy-1-hydroxypropyl-ThPP + Enzyme N6-(lipoyl)lysine <=> [Dihydrolipoyllysine-residue succinyltransferase] S-succinyldihydrolipoyllysine + Thiamin diphosphate (R03316, EC 1.2.4.2). Catalysed by multifunctional 2-oxoglutarate metabolism enzyme: kgd. Alternatively: 2-Oxoglutarate + Enzyme N6-(lipoyl)lysine <=> [Dihydrolipoyllysine-residue succinyltransferase] S-succinyldihydrolipoyllysine + CO2 (R01700, EC 1.2.4.2). Catalysed by multifunctional 2-oxoglutarate metabolism enzyme: kgd.
5) [Dihydrolipoyllysine-residue succinyltransferase] S-succinyldihydrolipoyllysine => Succinyl-CoA + Enzyme N6-(dihydrolipoyl)lysine. Succinyl-CoA + Enzyme N6-(dihydrolipoyl)lysine <=> CoA + [Dihydrolipoyllysine-residue succinyltransferase] S-succinyldihydrolipoyllysine (R02570, EC 2.3.1.61). Catalysed by multifunctional 2-oxoglutarate metabolism enzyme: kgd.
6) Enzyme N6-(dihydrolipoyl)lysine => Enzyme N6-(lipoyl)lysine. Enzyme N6-(dihydrolipoyl)lysine + NAD+ <=> Enzyme N6-(lipoyl)lysine + NADH + H+ (R07618, EC 1.8.1.4). Catalysed by dihydrolipoyl dehydrogenase: lpdC (CVS47_01146), pdhD_2 (CVS47_01453), pdhD_3 (CVS47_01474).
7) Succinyl-CoA <=> Succinate. ATP + Succinate + CoA <=> ADP + Orthophosphate + Succinyl-CoA (R00405, EC 6.2.1.5). Catalysed by succinyl-CoA synthetase alpha subunit: sucD (CVS47_00622); succinyl-CoA synthetase beta subunit: sucC (CVS47_00621).
8) Succinate <=> Fumarate. Quinone + Succinate <=> Hydroquinone + Fumarate (R02164, EC 1.3.5.1). Catalysed by succinate dehydrogenase flavoprotein subunit: sdhA (CVS47_00698); succinate dehydrogenase iron-sulfur subunit: sdhB (CVS47_00697); succinate dehydrogenase cytochrome b subunit: sdhC (CVS47_00700); succinate dehydrogenase membrane anchor subunit: CVS47_00699.
9) Fumarate <=> (S)-Malate. (S)-Malate <=> Fumarate + H2O (R01082, EC 4.2.1.2). Catalysed by fumarate hydratase, class II: fumC (CVS47_01939).
10) (S)-Malate => Oxaloacetate. (S)-Malate + Quinone <=> Oxaloacetate + Hydroquinone (R00361, EC 1.1.5.4). Catalysed by malate dehydrogenase (quinone): mqo (CVS47_02349).

Methylcitrate cycle (module M00982, complete in this genome):
1) Oxaloacetate + Propanoyl-CoA <=> 2-Methylcitrate. 2-Methylcitrate + CoA <=> Propanoyl-CoA + Oxaloacetate + H2O (R00931, EC 2.3.3.5). Catalysed by 2-methylcitrate synthase: gltA.
2) 2-Methylcitrate => 2-Methyl-trans-aconitate. Reaction R11263. No gene is listed for this step.
3) 2-Methyl-trans-aconitate => (Z)-But-2-ene-1,2,3-tricarboxylate. Reaction R11264. No gene is listed for this step.
* Alternative to steps 2-3: 2-Methylcitrate => (Z)-But-2-ene-1,2,3-tricarboxylate. 2-Methylcitrate <=> (Z)-But-2-ene-1,2,3-tricarboxylate + H2O (R04424, EC 4.2.1.79). Catalysed by 2-methylcitrate dehydratase: prpD2 (CVS47_03019).
4) (Z)-But-2-ene-1,2,3-tricarboxylate <=> (2S,3R)-3-Hydroxybutane-1,2,3-tricarboxylate. (2S,3R)-3-Hydroxybutane-1,2,3-tricarboxylate <=> (Z)-But-2-ene-1,2,3-tricarboxylate + H2O (R04425, EC 4.2.1.99). Catalysed by aconitate hydratase A / 2-methylisocitrate dehydratase: acnA.
5) (2S,3R)-3-Hydroxybutane-1,2,3-tricarboxylate <=> Succinate. (2S,3R)-3-Hydroxybutane-1,2,3-tricarboxylate <=> Pyruvate + Succinate (R00409, EC 4.1.3.30). Catalysed by isocitrate/methylisocitrate lyase: CVS47_02510; methylisocitrate lyase: prpB (CVS47_03018).
6) Succinate <=> Fumarate. Reaction R02164 (sdhA, sdhB, sdhC, CVS47_00699), as in step 8 of module M00009.
7) Fumarate <=> (S)-Malate. Reaction R01082 (fumC), as in step 9 of module M00009.
8) (S)-Malate => Oxaloacetate. Reaction R00361 (mqo), as in step 10 of module M00009.

Glycine cleavage system (module M00621, complete in this genome):
1) Glycine + Lipoylprotein <=> [Protein]-S8-aminomethyldihydrolipoyllysine + CO2 (R03425, EC 1.4.4.2). Catalysed by glycine cleavage system P protein (glycine dehydrogenase): gcvP (CVS47_01872); glycine cleavage system P protein (glycine dehydrogenase) subunit 1: gcvPA (CVS47_02449); glycine cleavage system P protein (glycine dehydrogenase) subunit 2: gcvPB (CVS47_02448).
2) [Protein]-S8-aminomethyldihydrolipoyllysine + Tetrahydrofolate <=> Dihydrolipoylprotein + 5,10-Methylenetetrahydrofolate + Ammonia (R04125, EC 2.1.2.10). Catalysed by glycine cleavage system T protein (aminomethyltransferase): gcvT_1 (CVS47_01874).
3) Dihydrolipoylprotein => Lipoylprotein. Dihydrolipoylprotein + NAD+ <=> Lipoylprotein + NADH + H+ (R03815, EC 1.8.1.4). Catalysed by dihydrolipoyl dehydrogenase: lpdC, pdhD_2, pdhD_3.
4) From the substrate of step 2: Glycine + Tetrahydrofolate => Ammonia + 5,10-Methylenetetrahydrofolate. Glycine + Tetrahydrofolate + NAD+ <=> 5,10-Methylenetetrahydrofolate + Ammonia + CO2 + NADH + H+ (R01221, EC 1.4.1.27). Catalysed by glycine cleavage system P protein (glycine dehydrogenase): gcvP; glycine cleavage system P protein (glycine dehydrogenase) subunit 1: gcvPA; glycine cleavage system P protein (glycine dehydrogenase) subunit 2: gcvPB; dihydrolipoyl dehydrogenase: lpdC, pdhD_2, pdhD_3; glycine cleavage system T protein (aminomethyltransferase): gcvT_1; glycine cleavage system H protein: gcvH (CVS47_01873).

Serine biosynthesis, glycerate-3P => serine (module M00020, complete in this genome):
1) 3-Phospho-D-glycerate => 3-Phosphonooxypyruvate. 3-Phospho-D-glycerate + NAD+ <=> 3-Phosphonooxypyruvate + NADH + H+ (R01513, EC 1.1.1.95). Catalysed by D-3-phosphoglycerate dehydrogenase / 2-oxoglutarate reductase: serA (CVS47_01717), hprA (CVS47_03275).
2) 3-Phosphonooxypyruvate => O-Phospho-L-serine. O-Phospho-L-serine + 2-Oxoglutarate <=> 3-Phosphonooxypyruvate + L-Glutamate (R04173, EC 2.6.1.52). Catalysed by phosphoserine aminotransferase: serC (CVS47_02211).
3) O-Phospho-L-serine => L-Serine. O-Phospho-L-serine + H2O <=> L-Serine + Orthophosphate (R00582, EC 3.1.3.3). Catalysed by phosphoserine phosphatase: serB (CVS47_01261).

Cysteine biosynthesis, serine => cysteine (module M00021, complete in this genome):
1) L-Serine => O-Acetyl-L-serine. L-Serine + Acetyl-CoA <=> O-Acetyl-L-serine + CoA (R00586, EC 2.3.1.30). Catalysed by serine O-acetyltransferase: cysE (CVS47_00934).
2) O-Acetyl-L-serine + Hydrogen sulfide => L-Cysteine. O-Acetyl-L-serine + Hydrogen sulfide <=> L-Cysteine + Acetate (R00897, EC 2.5.1.47). Catalysed by cysteine synthase: cysK1 (CVS47_00935).

Phosphate acetyltransferase-acetate kinase pathway, acetyl-CoA => acetate (module M00579, complete in this genome):
1) Acetyl-CoA <=> Acetyl phosphate. Acetyl-CoA + Orthophosphate <=> CoA + Acetyl phosphate (R00230, EC 2.3.1.8). Catalysed by phosphate acetyltransferase: pta (CVS47_02361).
2) Acetyl phosphate <=> Acetate. ATP + Acetate <=> ADP + Acetyl phosphate (R00315, EC 2.7.2.1). Catalysed by acetate kinase: ackA (CVS47_02360).

Reductive pentose phosphate cycle (Calvin cycle) (module M00165, partly present):
1) CO2 + D-Ribulose 1,5-bisphosphate => 3-Phospho-D-glycerate. Reaction R00024. No gene is listed for this step.
2) 3-Phospho-D-glycerate <=> 3-Phospho-D-glyceroyl phosphate. Reaction R01512 (pgk), as in step 7 of module M00001.
3) 3-Phospho-D-glyceroyl phosphate <=> D-Glyceraldehyde 3-phosphate. Reaction R01061 (gap2), as in step 6 of module M00001.
4) D-Glyceraldehyde 3-phosphate <=> Glycerone phosphate. Reaction R01015 (tpiA_1, tpiA_2), as in step 5 of module M00001.
5) D-Glyceraldehyde 3-phosphate + Glycerone phosphate <=> D-Fructose 1,6-bisphosphate. Reaction R01068 (fba, fbaA), as in step 4 of module M00001.
6) D-Fructose 1,6-bisphosphate => D-Fructose 6-phosphate. D-Fructose 1,6-bisphosphate + H2O <=> D-Fructose 6-phosphate + Orthophosphate (R00762, EC 3.1.3.11). Catalysed by fructose-1,6-bisphosphatase II: glpX (CVS47_01929).
7) D-Fructose 6-phosphate + D-Glyceraldehyde 3-phosphate <=> D-Erythrose 4-phosphate + D-Xylulose 5-phosphate. Reaction R01067 (tkt_1, tktB, dxs_2, dxs_3, tkt_2), as in step 8 of module M00004.
8) D-Erythrose 4-phosphate + Glycerone phosphate => Sedoheptulose 1,7-bisphosphate. Sedoheptulose 1,7-bisphosphate <=> Glycerone phosphate + D-Erythrose 4-phosphate (R01829, EC 4.1.2.13). Catalysed by fructose-bisphosphate aldolase, class II: fba, fbaA.
9) From the product of step 7: D-Erythrose 4-phosphate + D-Fructose 6-phosphate <=> Sedoheptulose 7-phosphate + D-Glyceraldehyde 3-phosphate. Reaction R08575 (tal), as in step 7 of module M00004.
10) From the product of step 8: Sedoheptulose 1,7-bisphosphate => Sedoheptulose 7-phosphate. Reaction R01845. No gene is listed for this step.
11) Sedoheptulose 7-phosphate + D-Glyceraldehyde 3-phosphate <=> D-Ribose 5-phosphate + D-Xylulose 5-phosphate. Reaction R01641 (tkt_1, tktB, dxs_2, dxs_3, tkt_2), as in step 6 of module M00004.
12) D-Ribose 5-phosphate <=> D-Ribulose 5-phosphate. Reaction R01056 (rpiB, derI1_1, derI1_2), as in step 5 of module M00004.
13) From the product of step 11: D-Xylulose 5-phosphate <=> D-Ribulose 5-phosphate. Reaction R01529 (rpe), as in step 4 of module M00004.
14) D-Ribulose 5-phosphate => D-Ribulose 1,5-bisphosphate. Reaction R01523. No gene is listed for this step.

Semi-phosphorylative Entner-Doudoroff pathway, gluconate => glycerate-3P (module M00308, partly present):
1) D-Gluconic acid => 2-Dehydro-3-deoxy-D-gluconate. Reaction R01538. No gene is listed for this step.
2) 2-Dehydro-3-deoxy-D-gluconate => 2-Dehydro-3-deoxy-6-phospho-D-gluconate. ATP + 2-Dehydro-3-deoxy-D-gluconate <=> ADP + 2-Dehydro-3-deoxy-6-phospho-D-gluconate (R01541, EC 2.7.1.45). Catalysed by 2-dehydro-3-deoxygluconokinase: kdgK (CVS47_00576).
3) 2-Dehydro-3-deoxy-6-phospho-D-gluconate <=> D-Glyceraldehyde 3-phosphate + Pyruvate (R05605, EC 4.1.2.14). Catalysed by 2-dehydro-3-deoxyphosphogluconate aldolase / (4S)-4-hydroxy-2-oxoglutarate aldolase: eda (CVS47_00577).
4) D-Glyceraldehyde 3-phosphate <=> 3-Phospho-D-glyceroyl phosphate. Reaction R01061 (gap2), as in step 6 of module M00001.
5) 3-Phospho-D-glyceroyl phosphate <=> 3-Phospho-D-glycerate. Reaction R01512 (pgk), as in step 7 of module M00001.

Glyoxylate cycle (module M00012, partly present):
1) Acetyl-CoA + Oxaloacetate <=> Citrate. Reaction R00351 (gltA2, gltA), as in step 1 of module M00009.
2) Citrate => cis-Aconitate. Reaction R01325 (acnA), as in step 2 of module M00009.
3) cis-Aconitate => Isocitrate. Reaction R01900 (acnA), as in step 2 of module M00009.
4) Isocitrate => Glyoxylate. Isocitrate <=> Succinate + Glyoxylate (R00479, EC 4.1.3.1). Catalysed by isocitrate/methylisocitrate lyase: CVS47_02510.
5) Acetyl-CoA + Glyoxylate <=> (S)-Malate. (S)-Malate + CoA <=> Acetyl-CoA + H2O + Glyoxylate (R00472, EC 2.3.3.9). Catalysed by malate synthase: aceB (CVS47_02509).
6) (S)-Malate <=> Oxaloacetate. Reaction R00342. No gene is listed for this step.

Further reactions:
* Acetyl-CoA => Malonyl-CoA. ATP + Acetyl-CoA + HCO3- <=> ADP + Orthophosphate + Malonyl-CoA (R00742, EC 6.4.1.2). Catalysed by acetyl-CoA/propionyl-CoA/long-chain acyl-CoA carboxylase, biotin carboxylase, biotin carboxyl carrier protein: accC (CVS47_00722).
* Propanoyl-CoA => (S)-Methylmalonyl-CoA. ATP + Propanoyl-CoA + HCO3- <=> ADP + Orthophosphate + (S)-Methylmalonyl-CoA (R01859, EC 6.4.1.3). Catalysed by acetyl-CoA/propionyl-CoA/long-chain acyl-CoA carboxylase, biotin carboxylase, biotin carboxyl carrier protein: accC; propionyl-CoA/long-chain acyl-CoA carboxylase carboxyl transferase subunit: accD5 (CVS47_00730).
* Crotonoyl-CoA <=> (S)-3-Hydroxybutanoyl-CoA. (S)-3-Hydroxybutanoyl-CoA <=> Crotonoyl-CoA + H2O (R03026, EC 4.2.1.150). Catalysed by short-chain-enoyl-CoA hydratase: crt (CVS47_00256).
* Acetoacetyl-CoA <=> Acetyl-CoA. 2 Acetyl-CoA <=> CoA + Acetoacetyl-CoA (R00238, EC 2.3.1.9). Catalysed by acetyl-CoA C-acetyltransferase: CVS47_01727.
* Phosphoenolpyruvate => Oxaloacetate. Orthophosphate + Oxaloacetate <=> H2O + Phosphoenolpyruvate + CO2 (R00345, EC 4.1.1.31). Catalysed by phosphoenolpyruvate carboxylase: ppc (CVS47_01968).
* Pyruvate => Oxaloacetate. ATP + Pyruvate + HCO3- <=> ADP + Orthophosphate + Oxaloacetate (R00344, EC 6.4.1.1). Catalysed by pyruvate carboxylase: accA1_1 (CVS47_01152).
* Glycine => L-Serine. 5,10-Methylenetetrahydrofolate + Glycine + H2O <=> Tetrahydrofolate + L-Serine (R00945, EC 2.1.2.1). Catalysed by glycine hydroxymethyltransferase: glyA1 (CVS47_00654).
* 5,10-Methylenetetrahydromethanopterin => 5-Methyl-5,6,7,8-tetrahydromethanopterin. 5,10-Methylenetetrahydromethanopterin + Reduced coenzyme F420 <=> 5-Methyl-5,6,7,8-tetrahydromethanopterin + Coenzyme F420 (R04464, EC 1.5.98.2). Catalysed by 5,10-methylenetetrahydromethanopterin reductase: CVS47_00302, CVS47_02477, CVS47_02481.
* Acetate => Acetyl-CoA. ATP + Acetate + CoA <=> AMP + Diphosphate + Acetyl-CoA (R00235, EC 6.2.1.1). Catalysed by acetyl-CoA synthetase: acsA_1 (CVS47_00914), acsA_2 (CVS47_02322).
* 10-Formyltetrahydrofolate => 5,10-Methenyltetrahydrofolate. 5,10-Methenyltetrahydrofolate + H2O <=> 10-Formyltetrahydrofolate + H+ (R01655, EC 3.5.4.9). Catalysed by methylenetetrahydrofolate dehydrogenase (NADP+) / methenyltetrahydrofolate cyclohydrolase: folD (CVS47_00655).
* 5,10-Methenyltetrahydrofolate => 5,10-Methylenetetrahydrofolate. 5,10-Methylenetetrahydrofolate + NADP+ <=> 5,10-Methenyltetrahydrofolate + NADPH (R01220, EC 1.5.1.5). Catalysed by methylenetetrahydrofolate dehydrogenase (NADP+) / methenyltetrahydrofolate cyclohydrolase: folD.
* 5,10-Methylenetetrahydrofolate => 5-Methyltetrahydrofolate. 5-Methyltetrahydrofolate + NAD+ <=> 5,10-Methylenetetrahydrofolate + NADH + H+ (R07168, EC 1.5.1.54). Catalysed by methylenetetrahydrofolate reductase (NADH): CVS47_03139.
* Propanoyl-CoA => Propenoyl-CoA. Propanoyl-CoA + Oxygen <=> Propenoyl-CoA + Hydrogen peroxide (R12356, EC 1.3.3.6). Catalysed by acyl-CoA oxidase: fadE (CVS47_00170).
* 3-Oxopropanoate => Acetyl-CoA. 3-Oxopropanoate + CoA + NAD+ <=> Acetyl-CoA + CO2 + NADH + H+ (R00705, EC 1.2.1.18, 1.2.1.27). Catalysed by malonate-semialdehyde dehydrogenase (acetylating) / methylmalonate-semialdehyde dehydrogenase: bauC_1 (CVS47_01800), bauC_2 (CVS47_02707).
* 3-Oxopropanoate => Acetyl-CoA. 3-Oxopropanoate + CoA + NADP+ <=> Acetyl-CoA + CO2 + NADPH + H+ (R00706, EC 1.2.1.18). Catalysed by malonate-semialdehyde dehydrogenase (acetylating) / methylmalonate-semialdehyde dehydrogenase: bauC_1, bauC_2.
* D-Ribose 5-phosphate <=> 5-Phospho-alpha-D-ribose 1-diphosphate. ATP + D-Ribose 5-phosphate <=> AMP + 5-Phospho-alpha-D-ribose 1-diphosphate (R01049, EC 2.7.6.1). Catalysed by ribose-phosphate pyrophosphokinase: prs (CVS47_01982).
* Pyruvate => Acetyl-CoA. Pyruvate + CoA + NAD+ <=> Acetyl-CoA + CO2 + NADH + H+ (R00209, EC 1.2.1.104). Catalysed by pyruvate dehydrogenase E1 component: aceE (CVS47_01489); dihydrolipoyl dehydrogenase: lpdC, pdhD_2, pdhD_3; pyruvate dehydrogenase E2 component (dihydrolipoyllysine-residue acetyltransferase): aceF_1 (CVS47_01454), aceF_2 (CVS47_01475).
* Butanoyl-CoA => Crotonoyl-CoA. Butanoyl-CoA + FAD <=> FADH2 + Crotonoyl-CoA (R01175, EC 1.3.3.6). Catalysed by acyl-CoA oxidase: fadE.
* (S)-3-Hydroxybutanoyl-CoA <=> Acetoacetyl-CoA. (S)-3-Hydroxybutanoyl-CoA + NADP+ <=> Acetoacetyl-CoA + NADPH + H+ (R01976, EC 1.1.1.157). Catalysed by 3-hydroxybutyryl-CoA dehydrogenase: fadB2 (CVS47_00255), mmgB (CVS47_02769).
* 2-Oxoglutarate => Succinyl-CoA. 2-Oxoglutarate + CoA + NAD+ <=> Succinyl-CoA + CO2 + NADH + H+ (R08549, EC 1.2.1.105). Catalysed by dihydrolipoyl dehydrogenase: lpdC, pdhD_2, pdhD_3; multifunctional 2-oxoglutarate metabolism enzyme: kgd.
* alpha-D-Glucose 6-phosphate <=> beta-D-Fructose 6-phosphate (R02740, EC 5.3.1.9). Catalysed by glucose-6-phosphate isomerase: pgi_1, pgi_2.
* L-Serine => Ammonia + Pyruvate. L-Serine <=> Pyruvate + Ammonia (R00220, EC 4.3.1.17, 4.3.1.19). Catalysed by L-serine dehydratase: sdaA (CVS47_02687); threonine dehydratase: tdcB (CVS47_01948).
* D-Gluconic acid => 6-Phospho-D-gluconate. ATP + D-Gluconic acid <=> ADP + 6-Phospho-D-gluconate (R01737, EC 2.7.1.12). Catalysed by gluconokinase: gntK_1 (CVS47_00093), gntK_2 (CVS47_02823).
* D-Glucono-1,5-lactone => D-Gluconic acid. D-Glucono-1,5-lactone + H2O <=> D-Gluconic acid (R01519, EC 3.1.1.17). Catalysed by gluconolactonase: gnl (CVS47_00149).

Modules complete in this genome:
* Serine biosynthesis, glycerate-3P => serine (M00020)
* Cysteine biosynthesis, serine => cysteine (M00021)
* Citrate cycle, first carbon oxidation, oxaloacetate => 2-oxoglutarate (M00010)
* Citrate cycle, second carbon oxidation, 2-oxoglutarate => oxaloacetate (M00011)
* Glycolysis, core module involving three-carbon compounds (M00002)
* Pentose phosphate pathway (Pentose phosphate cycle) (M00004)
* PRPP biosynthesis, ribose-5P => PRPP (M00005)
* Pentose phosphate pathway, oxidative phase, glucose-6P => ribulose-5P (M00006)
* Glycolysis (Embden-Meyerhof pathway), glucose => pyruvate (M00001)
* Pentose phosphate pathway, non-oxidative phase, fructose-6P => ribose-5P (M00007)
* Citrate cycle (TCA cycle, Krebs cycle) (M00009)
* Glycine cleavage system (M00621)
* Phosphate acetyltransferase-acetate kinase pathway, acetyl-CoA => acetate (M00579)
* Pyruvate oxidation, pyruvate => acetyl-CoA (M00307)
* Methylcitrate cycle (M00982)
